One subsystem of Generated by homology with MetaCyc database (JunGeng/Microbiota-D3), a genome-scale metabolic model of Coprococcus comes ATCC 27758: 3 reactions and 4 genes.

1. ADP-glucose pyrophosphorylase;glucose 1-phosphate adenylyltransferase;glucose-1-phosphate adenylyltransferase, EC 2.7.7.27
   ATP + alpha-D-glucopyranose 1-phosphate + H+ -> ADP-alpha-D-glucose + diphosphate  (system)
   Genes: NQ556_RS13710 or NQ556_RS15265

2. phosphoglucomutase;alpha-phosphoglucomutase, EC 5.4.2.2
   alpha-D-glucopyranose 1-phosphate <-> D-glucose-6-phosphate  (system)
   Genes: NQ556_RS03320

3. phosphohexose isomerase;phosphoglucose isomerase;glucose-6-phosphate isomerase;Glucose-6-phosphate isomerase;glucose 6-phosphate isomerase, EC 5.3.1.9
   D-glucose-6-phosphate <-> beta-D-fructofuranose 6-phosphate  (system)
   Genes: NQ556_RS14140

Subsystem: starch biosynthesis